A KEGG organism pathway
Organism: Enterobacter sp. R4-368 (Prokaryotes > Bacteria > Enterobacteria > Enterobacter)
Derived from the reference map by orthology, which does not show that the pathway is active here.

## Reaction sequence 1
Step 1: Nitrate => Nitrite. Nitrite + Acceptor + H2O <=> Nitrate + Reduced acceptor (R00798, EC 1.7.99.-). Catalysed by nitrate reductase / nitrite oxidoreductase, alpha subunit: narZ (H650_01655); nitrate reductase / nitrite oxidoreductase, beta subunit: narH (H650_01660); nitrate reductase gamma subunit: narI (H650_01670). Alternatively: Nitrate + Hydroquinone <=> Nitrite + Quinone + H2O (R09497, EC 1.7.5.1). Catalysed by nitrate reductase / nitrite oxidoreductase, alpha subunit: narZ; nitrate reductase / nitrite oxidoreductase, beta subunit: narH; nitrate reductase gamma subunit: narI.
Step 2: Nitrite => Ammonia. Ammonia + 3 NAD+ + 2 H2O <=> Nitrite + 3 NADH + 3 H+ (R00787, EC 1.7.1.15, 1.7.1.4). Catalysed by nitrite reductase [NAD(P)H]: H650_09950; nitrite reductase (NADH) large subunit: H650_13295; nitrite reductase (NADH) small subunit: nirD (H650_13300).

## Further reactions
- Nitrogen => Ammonia. 16 ATP + Nitrogen + 8 Reduced ferredoxin + 8 H+ + 16 H2O <=> 16 Orthophosphate + 16 ADP + 8 Oxidized ferredoxin + 2 Ammonia + Hydrogen (R05185, EC 1.18.6.1). Catalysed by nitrogenase molybdenum-iron protein alpha chain: H650_03215; nitrogenase iron protein NifH: nifH (H650_03210); nitrogenase molybdenum-iron protein beta chain: H650_03220.

The pathway described above: Nitrogen cycle - Enterobacter sp. R4-368
KEGG pathway enr01310
Class: Pathway map

This map is essentially the same as map00910 Nitrogen metabolism, but an emphasis here is how chemical compounds are transformed as a biogeochemical cycle and how different microorganisms are involved in specific transformation processes represented by KEGG module M numbers. They include: nitrogen fixation of converting atmospheric nitrogen to ammonia by diazotrophs, such as Rhizobium and Klebsiella, nitrification or oxidation of ammonia to nitrite and nitrate by denitrifying bacteria, such as Nitrosospira, denitrification or reduction of nitrate ultimately to molecular nitrogen by denitrifying bacteria, such as Pseudomonas, dissimilatory nitrate reduction from nitrate to ammonia by many bacteria including Enterobacteria, and annamox or anaerobic ammonium oxidation for conversion of nitrite and ammonium ion directly to molecular nitrogen by certain Planctomycetota. In the nitrogen cycle, eukaryotes are involved only in the energy-consuming assimilatory nitrate reduction. More details of organism groups responsible for each transformation step can be viewed from Taxonomy mapping.

## Modules complete in this genome
- Dissimilatory nitrate reduction, nitrate => ammonia (M00530)
- Nitrogen fixation, nitrogen => ammonia (M00175)
